One subsystem of AGORA2 Staphylococcus epidermidis NIHLM087, a genome-scale metabolic model of Staphylococcus epidermidis NIHLM087, version 2.01: 6 reactions and 10 genes.

reaction | equation | compartment | EC | gene rule | PMID
6-phospho-beta-galactosidase | H2O + Lactose 6-phosphate <=> 6-Phospho-D-galactose + beta D-glucose | cytosol | 3.2.1.85 | WP_002494151.1 or HMPREF9993_RS10165 | -
galactose-6-phosphate isomerase | 6-Phospho-D-galactose <=> D-Tagatose 6-phosphate | cytosol | 5.3.1.26 | HMPREF9993_RS10195 or HMPREF9993_RS10190 | -
2-dehydro-3-deoxy-6-phosphogalactonate aldolase | 2-Dehydro-3-deoxy-D-galactonate 6-phosphate <=> Glyceraldehyde 3-phosphate + Pyruvate | cytosol | 4.1.2.21 | HMPREF9993_RS11810 or folB | -
Tagatose-bisphosphate aldolase | D-Tagatose 1,6-biphosphate <=> Dihydroxyacetone phosphate + Glyceraldehyde 3-phosphate | cytosol | 4.1.2.40 | HMPREF9993_RS10180 | -
UTP-Glucose-1-Phosphate Uridylyltransferase | D-Glucose 1-phosphate + H+ + UTP <=> Diphosphate + UDPglucose | cytosol | 2.7.7.9 | WP_001831553.1 or HMPREF9993_RS05540 | -
UDPglucose 4-Epimerase | UDPglucose <=> UDP-D-galactose(2-) | cytosol | 5.1.3.2 | WP_002494177.1 | -

Genes: WP_002494151.1, HMPREF9993_RS10165, HMPREF9993_RS11810, folB, HMPREF9993_RS10195, HMPREF9993_RS10190, WP_001831553.1, HMPREF9993_RS05540, HMPREF9993_RS10180, WP_002494177.1

Subsystem: Galactose metabolism